# Pyruvate metabolism - Listeria ivanovii subsp. ivanovii WSLC 3010
KEGG pathway lii00620
Organism: Listeria ivanovii subsp. ivanovii WSLC 3010 (Prokaryotes > Bacteria > Bacilli > Listeria)
Derived from the reference map by orthology, which does not show that the pathway is active here.
Class: Metabolism > Carbohydrate metabolism

## Pyruvate oxidation, pyruvate => acetyl-CoA (module M00307, complete in this genome)
1) Pyruvate + Thiamin diphosphate => 2-(alpha-Hydroxyethyl)thiamine diphosphate. Pyruvate + Thiamin diphosphate <=> 2-(alpha-Hydroxyethyl)thiamine diphosphate + CO2 (R00014, EC 1.2.4.1). Catalysed by pyruvate dehydrogenase E1 component subunit alpha: JL52_05310; pyruvate dehydrogenase E1 component subunit beta: JL52_05315.
2) 2-(alpha-Hydroxyethyl)thiamine diphosphate + Enzyme N6-(lipoyl)lysine <=> [Dihydrolipoyllysine-residue acetyltransferase] S-acetyldihydrolipoyllysine + Thiamin diphosphate (R03270, EC 1.2.4.1). Catalysed by pyruvate dehydrogenase E1 component subunit alpha: JL52_05310; pyruvate dehydrogenase E1 component subunit beta: JL52_05315.
3) [Dihydrolipoyllysine-residue acetyltransferase] S-acetyldihydrolipoyllysine <=> Acetyl-CoA + Enzyme N6-(dihydrolipoyl)lysine. Acetyl-CoA + Enzyme N6-(dihydrolipoyl)lysine <=> CoA + [Dihydrolipoyllysine-residue acetyltransferase] S-acetyldihydrolipoyllysine (R02569, EC 2.3.1.12). Catalysed by pyruvate dehydrogenase E2 component (dihydrolipoyllysine-residue acetyltransferase): JL52_05320.
  Alternative to steps 1-3: Pyruvate => Acetyl-CoA. Pyruvate + CoA + NAD+ <=> Acetyl-CoA + CO2 + NADH + H+ (R00209, EC 1.2.1.104). Catalysed by pyruvate dehydrogenase E1 component subunit alpha: JL52_05310; pyruvate dehydrogenase E1 component subunit beta: JL52_05315; dihydrolipoyl dehydrogenase: JL52_05325, JL52_06965; pyruvate dehydrogenase E2 component (dihydrolipoyllysine-residue acetyltransferase): JL52_05320. Alternatively: 2 Reduced ferredoxin + Acetyl-CoA + CO2 + 2 H+ <=> 2 Oxidized ferredoxin + Pyruvate + CoA (R01196, EC 1.2.7.1). Catalysed by pyruvate-ferredoxin/flavodoxin oxidoreductase: JL52_04130. Alternatively: Pyruvate + CoA + Oxidized flavodoxin <=> Acetyl-CoA + CO2 + Reduced flavodoxin (R10866, EC 1.2.8.1). Catalysed by pyruvate-ferredoxin/flavodoxin oxidoreductase: JL52_04130.
4) Enzyme N6-(dihydrolipoyl)lysine <=> Enzyme N6-(lipoyl)lysine. Enzyme N6-(dihydrolipoyl)lysine + NAD+ <=> Enzyme N6-(lipoyl)lysine + NADH + H+ (R07618, EC 1.8.1.4). Catalysed by dihydrolipoyl dehydrogenase: JL52_05325, JL52_06965.

## Phosphate acetyltransferase-acetate kinase pathway, acetyl-CoA => acetate (module M00579, complete in this genome)
1) Acetyl-CoA <=> Acetyl phosphate. Acetyl-CoA + Orthophosphate <=> CoA + Acetyl phosphate (R00230, EC 2.3.1.8). Catalysed by phosphate acetyltransferase: eutD (JL52_10985); putative phosphotransacetylase: JL52_05905.
2) Acetyl phosphate <=> Acetate. ATP + Acetate <=> ADP + Acetyl phosphate (R00315, EC 2.7.2.1). Catalysed by acetate kinase: JL52_05835, JL52_08055.

## Further reactions
  Pyruvate <=> Phosphoenolpyruvate. ATP + Pyruvate + Orthophosphate <=> AMP + Phosphoenolpyruvate + Diphosphate (R00206, EC 2.7.9.1). Catalysed by pyruvate, orthophosphate dikinase: JL52_09725.
  Phosphoenolpyruvate => Pyruvate. ATP + Pyruvate <=> ADP + Phosphoenolpyruvate (R00200, EC 2.7.1.40). Catalysed by pyruvate kinase: JL52_07995.
  Pyruvate => Acetyl phosphate. Pyruvate + Orthophosphate + Oxygen <=> Acetyl phosphate + Hydrogen peroxide + CO2 (R00207, EC 1.2.3.3). Catalysed by pyruvate oxidase: JL52_03610.
  Acetyl phosphate => Acetate. Acetyl phosphate + H2O <=> Acetate + Orthophosphate (R00317, EC 3.6.1.7). Catalysed by acylphosphatase: JL52_07015.
  Acetyl-CoA + Formate <=> Pyruvate. Acetyl-CoA + Formate <=> CoA + Pyruvate (R00212, EC 2.3.1.54). Catalysed by formate C-acetyltransferase: JL52_07140, JL52_10000.
  Acetate <=> Acetyl adenylate. ATP + Acetate <=> Diphosphate + Acetyl adenylate (R00316, EC 6.2.1.1). Catalysed by acetyl-CoA synthetase: JL52_14080.
  Acetyl adenylate <=> Acetyl-CoA. Acetyl adenylate + CoA <=> AMP + Acetyl-CoA (R00236, EC 6.2.1.1). Catalysed by acetyl-CoA synthetase: JL52_14080.
  Acetyl-CoA => Acetoacetyl-CoA. 2 Acetyl-CoA <=> CoA + Acetoacetyl-CoA (R00238, EC 2.3.1.9). Catalysed by acetyl-CoA C-acetyltransferase: JL52_07225.
  (S)-Malate <=> Pyruvate. (S)-Malate + NAD+ <=> Pyruvate + CO2 + NADH + H+ (R00214, EC 1.1.1.38). Catalysed by malate dehydrogenase (oxaloacetate-decarboxylating): JL52_09990.
  Pyruvate => Oxaloacetate. ATP + Pyruvate + HCO3- <=> ADP + Orthophosphate + Oxaloacetate (R00344, EC 6.4.1.1). Catalysed by pyruvate carboxylase: JL52_05410.
  Acetyl-CoA => Malonyl-CoA. ATP + Acetyl-CoA + HCO3- <=> ADP + Orthophosphate + Malonyl-CoA (R00742, EC 6.4.1.2). Catalysed by acetyl-CoA carboxylase, biotin carboxylase subunit: JL52_06895; acetyl-CoA carboxylase carboxyl transferase subunit alpha: JL52_08005; acetyl-CoA carboxylase carboxyl transferase subunit beta: JL52_08010; acetyl-CoA carboxylase biotin carboxyl carrier protein: JL52_06890.
  Acetyl-CoA <=> Acetate. Acetyl-CoA + Propanoate <=> Acetate + Propanoyl-CoA (R00928, EC 2.8.3.1). Catalysed by propionate CoA-transferase: JL52_11355.
  Acetyl-CoA => alpha-Isopropylmalate. alpha-Isopropylmalate + CoA <=> Acetyl-CoA + 3-Methyl-2-oxobutanoic acid + H2O (R01213, EC 2.3.3.13). Catalysed by 2-isopropylmalate synthase: JL52_10355.
  Phosphoenolpyruvate => Pyruvate. Nucleoside triphosphate + Pyruvate <=> NDP + Phosphoenolpyruvate (R02320, EC 2.7.1.40). Catalysed by pyruvate kinase: JL52_07995.
  (S)-Malate <=> Fumarate. (S)-Malate <=> Fumarate + H2O (R01082, EC 4.2.1.2). Catalysed by fumarate hydratase, class II: JL52_11610.
  (S)-Lactate <=> Pyruvate. (S)-Lactate + NAD+ <=> Pyruvate + NADH + H+ (R00703, EC 1.1.1.27). Catalysed by L-lactate dehydrogenase: JL52_01165, ldh (JL52_07810), JL52_08585.
  Acetaldehyde <=> Acetyl-CoA. Acetaldehyde + CoA + NAD+ <=> Acetyl-CoA + NADH + H+ (R00228, EC 1.2.1.10). Catalysed by acetaldehyde dehydrogenase / alcohol dehydrogenase: JL52_08375.
  Ethanol <=> Acetaldehyde. Ethanol + NAD+ <=> Acetaldehyde + NADH + H+ (R00754, EC 1.1.1.1). Catalysed by acetaldehyde dehydrogenase / alcohol dehydrogenase: JL52_08375.
  (R)-S-Lactoylglutathione => (R)-Lactate. (R)-S-Lactoylglutathione + H2O <=> Glutathione + (R)-Lactate (R01736, EC 3.1.2.6). Catalysed by hydroxyacylglutathione hydrolase: JL52_11330.
  Methylglyoxal <=> (S)-Lactaldehyde. (S)-Lactaldehyde + NADP+ <=> Methylglyoxal + NADPH + H+ (R02260, EC 1.1.1.283). Catalysed by methylglyoxal/glyoxal reductase: JL52_04090.
  (R)-S-Lactoylglutathione <=> Methylglyoxal. (R)-S-Lactoylglutathione <=> Glutathione + Methylglyoxal (R02530, EC 4.4.1.5). Catalysed by lactoylglutathione lyase: JL52_02030, JL52_09735, JL52_11335.

## Other genes on the map
  JL52_11815: fumarylacetoacetate hydrolase [K29029; EC 5.3.2.2]

## Modules complete in this genome
  Phosphate acetyltransferase-acetate kinase pathway, acetyl-CoA => acetate (M00579)
  Pyruvate oxidation, pyruvate => acetyl-CoA (M00307)
